S64_minglc_871_04-11-2021 (andreas-wagner-uzh/community-assembly-2022): Lysine biosynthesis
Organism: an organism or community that the file does not name
6 reactions.
The model file names no subsystems; reactions are grouped by the subsystem or pathway that their identifiers have in BiGG, VMH, KEGG or MetaCyc, so a group may be only a fragment of its pathway.

- H2O + NADP + 26dap-M <-> NADPH + NH3 + H+ + L-2-Amino-6-oxopimelate in the cytosol. meso-2,6-diaminoheptanedioate:NADP+ oxidoreductase (deaminating), no gene assigned.
- L-2-Amino-6-oxopimelate <-> H2O + thdp in the cytosol. rxn03012, no gene assigned.
- NAD + thdp <-> NADH + H+ + 23dhdp in the cytosol. 2,3,4,5-Tetrahydrodipicolinate:NAD+ oxidoreductase, no gene assigned.
- 2-Oxoglutarate + 26dap-LL <-> H2O + L-Glutamate + thdp in the cytosol. LL-2,6-diaminoheptanedioate:2-oxoglutarate aminotransferase, no gene assigned.
- 2-Oxoglutarate + L-2-Aminoadipate <-> L-Glutamate + 2-Oxoadipate in the cytosol. L-2-Aminoadipate:2-oxoglutarate aminotransferase, no gene assigned.
- L-Glutamate + L-2-Acetamido-6-oxopimelate -> 2-Oxoglutarate + N-acetyl-LL-2,6-diaminopimelate in the cytosol. Acetyl-L,L-diaminopimelate aminotransferase, no gene assigned.